Pathway: Biosynthesis of nucleotide sugars - Fundidesulfovibrio sp. YSD1
KEGG pathway fun01250
Organism: Fundidesulfovibrio sp. YSD1
Derived from the reference map by orthology, which does not show that the pathway is active here.
Only part of this genome's gene assignments is listed here.
Class: Pathway map

Reactions:
  alpha-D-Glucosamine 1-phosphate => N-Acetyl-alpha-D-glucosamine 1-phosphate. Acetyl-CoA + alpha-D-Glucosamine 1-phosphate <=> CoA + N-Acetyl-alpha-D-glucosamine 1-phosphate (R05332, EC 2.3.1.157). Catalysed by bifunctional UDP-N-acetylglucosamine pyrophosphorylase / glucosamine-1-phosphate N-acetyltransferase: glmU (YSD1_23530).
  N-Acetyl-alpha-D-glucosamine 1-phosphate => UDP-N-acetyl-alpha-D-glucosamine. UTP + N-Acetyl-alpha-D-glucosamine 1-phosphate <=> Diphosphate + UDP-N-acetyl-alpha-D-glucosamine (R00416, EC 2.7.7.23). Catalysed by bifunctional UDP-N-acetylglucosamine pyrophosphorylase / glucosamine-1-phosphate N-acetyltransferase: glmU.
  alpha-D-Glucose 6-phosphate => D-Glucose 1-phosphate. D-Glucose 1-phosphate <=> alpha-D-Glucose 6-phosphate (R00959, EC 5.4.2.2). Catalysed by phosphoglucomutase: pgm (YSD1_02990).
